Cecum.out.p_ctg.gfa.seq.fa.len.circular.fa.120 (ParkinsonLab/ChickenGIT_modeling): PWY-8440
Organism: an organism or community that the file does not name
15 reactions and 3 genes.

- Phosphate + Adenosine <=> Ribose 1-phosphate + Adenine in the cytosol. Adenosine:phosphate alpha-D-ribosyltransferase (EC 2.4.2.1), encoded by Cecum_out_p_ctg_gfa_seq_fa_len_circular__963538_964224.
- Phosphate + Deoxyadenosine <=> Adenine + deoxyribose-1-phosphate in the cytosol. Deoxyadenosine:orthophosphate ribosyltransferase (EC 2.4.2.1), encoded by Cecum_out_p_ctg_gfa_seq_fa_len_circular__963538_964224.
- Phosphate + Deoxyguanosine <=> deoxyribose-1-phosphate + Guanine in the cytosol. Deoxyguanosine:orthophosphate ribosyltransferase (EC 2.4.2.2, 2.4.2.4), encoded by Cecum_out_p_ctg_gfa_seq_fa_len_circular__963538_964224 or Cecum_out_p_ctg_gfa_seq_fa_len_circular__965833_967020.
- Phosphate + Guanosine <=> Ribose 1-phosphate + Guanine in the cytosol. guanosine:phosphate alpha-D-ribosyltransferase (EC 2.4.2.1), encoded by Cecum_out_p_ctg_gfa_seq_fa_len_circular__963538_964224.
- Phosphate + Inosine <=> Ribose 1-phosphate + HYXN in the cytosol. inosine:phosphate alpha-D-ribosyltransferase (EC 2.4.2.1), encoded by Cecum_out_p_ctg_gfa_seq_fa_len_circular__963538_964224.
- Phosphate + Deoxyinosine <=> deoxyribose-1-phosphate + HYXN in the cytosol. Deoxyinosine:orthophosphate ribosyltransferase (EC 2.4.2.2, 2.4.2.4), encoded by Cecum_out_p_ctg_gfa_seq_fa_len_circular__963538_964224 or Cecum_out_p_ctg_gfa_seq_fa_len_circular__965833_967020.
- Phosphate + Deoxyuridine <=> Uracil + deoxyribose-1-phosphate in the cytosol. deoxyuridine:orthophosphate 2-deoxy-D-ribosyltransferase (EC 2.4.2.2, 2.4.2.4), encoded by Cecum_out_p_ctg_gfa_seq_fa_len_circular__963538_964224 or Cecum_out_p_ctg_gfa_seq_fa_len_circular__965833_967020.
- Phosphate + Nebularine <=> Ribose 1-phosphate + Purine in the cytosol. purine-nucleoside:phosphate ribosyltransferase (EC 2.4.2.1), encoded by Cecum_out_p_ctg_gfa_seq_fa_len_circular__963538_964224.
- NAD + 1,2-Ethanediol <=> H+ + NADH + Glycolaldehyde in the cytosol. 1,2-Ethanediol:NAD+ oxidoreductase (EC 1.1.1.77), encoded by Cecum_out_p_ctg_gfa_seq_fa_len_circular__975947_978526.
- NAD + 1,2-Propanediol <=> H+ + NADH + L-Lactaldehyde in the cytosol. Propane-1,2-diol:NAD+ oxidoreductase (EC 1.1.1.77), encoded by Cecum_out_p_ctg_gfa_seq_fa_len_circular__975947_978526.
- NAD + (2S)-propane-1,2-diol <=> H+ + NADH + L-Lactaldehyde in the cytosol. (S)-Propane-1,2-diol:NAD+ oxidoreductase (EC 1.1.1.77), encoded by Cecum_out_p_ctg_gfa_seq_fa_len_circular__975947_978526.
- Phosphate + N-Ribosylnicotinamide => H+ + Ribose 1-phosphate + Nicotinamide in the cytosol. N-Ribosylnicotinamide:orthophosphate ribosyltransferase (EC 2.4.2.1), encoded by Cecum_out_p_ctg_gfa_seq_fa_len_circular__963538_964224.
- Phosphate + Nicotinate D-ribonucleoside => H+ + Ribose 1-phosphate + Niacin in the cytosol. Nicotinate D-ribonucleoside:orthophosphate ribosyltransferase (EC 2.4.2.1), encoded by Cecum_out_p_ctg_gfa_seq_fa_len_circular__963538_964224.
- Phosphate + Xanthosine => Ribose 1-phosphate + XAN in the cytosol. Xanthosine:orthophosphate ribosyltransferase (EC 2.4.2.1), encoded by Cecum_out_p_ctg_gfa_seq_fa_len_circular__963538_964224.
- NAD + (R)-1,2-Propanediol <=> H+ + NADH + D-Lactaldehyde in the cytosol. (R)-Propane-1,2-diol:NAD+ oxidoreductase (EC 1.1.1.77), encoded by Cecum_out_p_ctg_gfa_seq_fa_len_circular__975947_978526.